Pathway: Glyoxylate and dicarboxylate metabolism - Escherichia coli O104:H4 2009EL-2071 (EAEC)
KEGG pathway eso00630
Organism: Escherichia coli O104:H4 2009EL-2071 (EAEC) (Prokaryotes > Bacteria > Enterobacteria > Escherichia)
Genes are placed on KEGG's reference pathway by orthology. The organism may not use every step.
Class: Metabolism > Carbohydrate metabolism

## Glyoxylate cycle (module M00012, complete in this genome)
1) Acetyl-CoA + Oxaloacetate <=> Citrate. Citrate + CoA <=> Acetyl-CoA + H2O + Oxaloacetate (R00351, EC 2.3.3.1). Catalysed by citrate synthase: gltA (O3O_07250).
2) Citrate <=> cis-Aconitate. Citrate <=> cis-Aconitate + H2O (R01325, EC 4.2.1.3). Catalysed by aconitate hydratase: O3O_07475, O3O_11670; aconitate hydratase 2 / 2-methylisocitrate dehydratase: O3O_04410.
3) cis-Aconitate <=> Isocitrate. Isocitrate <=> cis-Aconitate + H2O (R01900, EC 4.2.1.3). Catalysed by aconitate hydratase: O3O_07475, O3O_11670; aconitate hydratase 2 / 2-methylisocitrate dehydratase: O3O_04410.
4) Isocitrate => Glyoxylate. Isocitrate <=> Succinate + Glyoxylate (R00479, EC 4.1.3.1). Catalysed by isocitrate/methylisocitrate lyase: O3O_01540.
5) Acetyl-CoA + Glyoxylate <=> (S)-Malate. (S)-Malate + CoA <=> Acetyl-CoA + H2O + Glyoxylate (R00472, EC 2.3.3.9). Catalysed by malate synthase: O3O_21570, O3O_01535.
6) (S)-Malate <=> Oxaloacetate. (S)-Malate + NAD+ <=> Oxaloacetate + NADH + H+ (R00342, EC 1.1.1.37). Catalysed by malate dehydrogenase: O3O_22860.

## Further reactions
Acetyl-CoA => Acetoacetyl-CoA. 2 Acetyl-CoA <=> CoA + Acetoacetyl-CoA (R00238, EC 2.3.1.9). Catalysed by acetyl-CoA C-acetyltransferase: O3O_20360.
(R)-Methylmalonyl-CoA <=> Succinyl-CoA (R00833, EC 5.4.99.2). Catalysed by methylmalonyl-CoA mutase: O3O_20765, O3O_20760.
2-Phosphoglycolate => Glycolate. 2-Phosphoglycolate + H2O <=> Glycolate + Orthophosphate (R01334, EC 3.1.3.18). Catalysed by phosphoglycolate phosphatase: O3O_23505.
Glycolate + Oxygen <=> Glyoxylate + Hydrogen peroxide (R00475, EC 1.1.3.15). Catalysed by glycolate dehydrogenase FAD-linked subunit: O3O_21590; glycolate dehydrogenase FAD-binding subunit: glcE (O3O_21585); glycolate dehydrogenase iron-sulfur subunit: glcF (O3O_21580).
Hydrogen peroxide => Oxygen. 2 Hydrogen peroxide <=> Oxygen + 2 H2O (R00009, EC 1.11.1.6). Catalysed by catalase: katE (O3O_14315).
Glycine => L-Serine. 5,10-Methylenetetrahydrofolate + Glycine + H2O <=> Tetrahydrofolate + L-Serine (R00945, EC 2.1.2.1). Catalysed by glycine hydroxymethyltransferase: glyA (O3O_18990).
Hydroxypyruvate => D-Glycerate. D-Glycerate + NAD+ <=> Hydroxypyruvate + NADH + H+ (R01388, EC 1.1.1.81). Catalysed by glyoxylate/hydroxypyruvate/2-ketogluconate reductase: O3O_24580; glyoxylate/hydroxypyruvate reductase: ghrA (O3O_09910).
Hydroxypyruvate => D-Glycerate. D-Glycerate + NADP+ <=> Hydroxypyruvate + NADPH + H+ (R01392, EC 1.1.1.79, 1.1.1.81). Catalysed by glyoxylate/hydroxypyruvate/2-ketogluconate reductase: O3O_24580; glyoxylate/hydroxypyruvate reductase: ghrA.
Glycine => Ammonia. Glycine + Tetrahydrofolate + NAD+ <=> 5,10-Methylenetetrahydrofolate + Ammonia + CO2 + NADH + H+ (R01221, EC 1.4.1.27). Catalysed by glycine cleavage system P protein (glycine dehydrogenase): O3O_20700; dihydrolipoyl dehydrogenase: O3O_04400; glycine cleavage system T protein (aminomethyltransferase): gcvT (O3O_20710); glycine cleavage system H protein: O3O_20705.
Glyoxylate => 2-Hydroxy-3-oxopropanoate. 2 Glyoxylate <=> 2-Hydroxy-3-oxopropanoate + CO2 (R00013, EC 4.1.1.47). Catalysed by tartronate-semialdehyde synthase: O3O_06335.
Formate <=> CO2. Formate + NAD+ <=> H+ + CO2 + NADH (R00519, EC 1.17.1.9). Catalysed by formate dehydrogenase major subunit: O3O_00945, O3O_00940; formate dehydrogenase iron-sulfur subunit: O3O_00935; formate dehydrogenase subunit gamma: O3O_00930.
Oxalyl-CoA => Formyl-CoA. Oxalyl-CoA <=> Formyl-CoA + CO2 (R01908, EC 4.1.1.8). Catalysed by oxalyl-CoA decarboxylase: O3O_18130.
Glycolaldehyde <=> Glycolate. Glycolaldehyde + NAD+ + H2O <=> Glycolate + NADH + H+ (R01333, EC 1.2.1.21). Catalysed by lactaldehyde dehydrogenase / glycolaldehyde dehydrogenase: O3O_12210.
Glycolate <=> Glyoxylate. Glycolate + NADP+ <=> Glyoxylate + NADPH + H+ (R00465, EC 1.1.1.79). Catalysed by glyoxylate/hydroxypyruvate/2-ketogluconate reductase: O3O_24580; glyoxylate/hydroxypyruvate reductase: ghrA.
Glycolate => Glyoxylate. Glycolate + Acceptor <=> Glyoxylate + Reduced acceptor (R00476, EC 1.1.99.14). Catalysed by glycolate dehydrogenase FAD-linked subunit: O3O_21590; glycolate dehydrogenase FAD-binding subunit: glcE; glycolate dehydrogenase iron-sulfur subunit: glcF.
L-Glutamate => L-Glutamine. ATP + L-Glutamate + Ammonia <=> ADP + Orthophosphate + L-Glutamine (R00253, EC 6.3.1.2). Catalysed by glutamine synthetase: glnA (O3O_00805).
Hydroxypyruvate <=> 2-Hydroxy-3-oxopropanoate (R01394, EC 5.3.1.22). Catalysed by hydroxypyruvate isomerase: O3O_06340.
D-Glycerate <=> 2-Hydroxy-3-oxopropanoate. D-Glycerate + NAD+ <=> 2-Hydroxy-3-oxopropanoate + NADH + H+ (R01745, EC 1.1.1.60). Catalysed by 2-hydroxy-3-oxopropionate reductase: O3O_06345, garR (O3O_22330).
D-Glycerate <=> 2-Hydroxy-3-oxopropanoate. D-Glycerate + NADP+ <=> 2-Hydroxy-3-oxopropanoate + NADPH + H+ (R01747, EC 1.1.1.60). Catalysed by 2-hydroxy-3-oxopropionate reductase: O3O_06345, garR.
D-Glycerate => 2-Phospho-D-glycerate. D-Glycerate + ATP <=> 2-Phospho-D-glycerate + ADP (R08572, EC 2.7.1.165). Catalysed by glycerate 2-kinase: O3O_22325, O3O_06365.
Acetate => Acetyl-CoA. ATP + Acetate + CoA <=> AMP + Diphosphate + Acetyl-CoA (R00235, EC 6.2.1.1). Catalysed by acetyl-CoA synthetase: O3O_01850.
(R,R)-Tartaric acid <=> Oxaloacetate. (R,R)-Tartaric acid <=> Oxaloacetate + H2O (R00339, EC 4.2.1.32). Catalysed by L(+)-tartrate dehydratase alpha subunit: O3O_22000; L(+)-tartrate dehydratase beta subunit: O3O_22005.
4-Hydroxy-2-oxoglutarate <=> Pyruvate + Glyoxylate (R00470, EC 4.1.3.42). Catalysed by 2-dehydro-3-deoxyphosphogluconate aldolase / (4S)-4-hydroxy-2-oxoglutarate aldolase: O3O_14940.
N-Formylderivatives => Formate. 10-Formyltetrahydrofolate + H2O <=> Formate + Tetrahydrofolate (R00944, EC 3.5.1.10). Catalysed by formyltetrahydrofolate deformylase: purU (O3O_11125).
Ethylene glycol <=> Glycolaldehyde. Ethylene glycol + NAD+ <=> Glycolaldehyde + NADH + H+ (R01781, EC 1.1.1.77). Catalysed by lactaldehyde reductase: O3O_20150.
meso-Tartaric acid <=> 2-Hydroxy-3-oxosuccinate. meso-Tartaric acid + NAD+ <=> 2-Hydroxy-3-oxosuccinate + NADH + H+ (R02545, EC 1.1.1.93). Catalysed by tartrate dehydrogenase/decarboxylase / D-malate dehydrogenase: O3O_14675.
(R,R)-Tartaric acid <=> 2-Hydroxy-3-oxosuccinate. (R,R)-Tartaric acid + NAD+ <=> 2-Hydroxy-3-oxosuccinate + NADH + H+ (R06180, EC 1.1.1.93). Catalysed by tartrate dehydrogenase/decarboxylase / D-malate dehydrogenase: O3O_14675.

## Modules complete in this genome
Glyoxylate cycle (M00012)
Glycine cleavage system (M00621)
